Protein export - Chromobacterium phragmitis IIBBL 112-1
KEGG pathway chri03060
Organism: Chromobacterium phragmitis IIBBL 112-1 (Prokaryotes > Bacteria > Betaproteobacteria > Chromobacterium)
Genes are placed on KEGG's reference pathway by orthology. The organism may not use every step.
Class: Genetic Information Processing > Folding, sorting and degradation

The protein export is the active transport of proteins from the cytoplasm to the exterior of the cell, or to the periplasmic compartment in Gram-negative bacteria. The sec dependent pathway is the general protein export system that transports newly synthesized proteins into or across the cell membrane. The translocation channel is formed from a conserved trimeric membrane protein complex, called the Sec61/SecY complex. The twin-arginine translocation (Tat) pathway is another protein transport system that transports folded proteins in bacteria, archaea, and chloroplasts. Many Tat systems comprise three functionally different membrane proteins, TatA, TatB, and TatC, but TatA and TatE seem to have overlapping functions, with TatA having by far the more important role.

Genes
- DK842_10545: preprotein translocase subunit SecY [K03076]
- DK842_10375: preprotein translocase subunit SecE [K03073]
- DK842_12220: preprotein translocase subunit SecG [K03075]
- secD (DK842_14270): protein translocase subunit SecD [K03072]
- DK842_14265: protein translocase subunit SecF [K03074]
- yajC (DK842_14275): preprotein translocase subunit YajC [K03210]
- DK842_09300: membrane protein insertase YidC [K03217]
- DK842_09910: preprotein translocase subunit SecA [K03070; EC 7.4.2.8]
- DK842_13175: protein-export chaperone SecB [K03071]
- DK842_04325: signal recognition particle protein [K03106; EC 3.6.5.4]
- DK842_10335: signal recognition particle-docking protein FtsY [K03110]
- DK842_06170: Sec-independent protein translocase subunit TatA [K03116]
- tatC (DK842_06160): twin-arginine translocase subunit TatC [K03118]
- lepB (DK842_17450): signal peptidase I [K03100; EC 3.4.21.89]
- DK842_02920: signal peptidase II [K03101; EC 3.4.23.36]
